Path2Models BMID000000140721: Riboflavin metabolism
Organism: Shigella flexneri serotype 5b (strain 8401)
13 reactions and 18 genes.
The model assigns no subsystems; reactions are grouped by the KEGG pathway of their KEGG reaction, so a group may be only a fragment of its pathway. Arrows are two-way because the pipeline did not curate directions.

1. ATP:FMN adenylyltransferase (MNXR55426_i), EC 2.7.7.2
   H(+) + ATP + flavin mononucleotide ⇌ diphosphate(3-) + FAD  (intracellular)
   Genes: SFV_0019 or MetaCyc_GHZM_19_MONOMER
   KEGG R00161

2. GTP 7,8-8,9-dihydrolase (diphosphate-forming) (MNXR2835_i), EC 3.5.4.25
   3 H2O + GTP ⇌ 2 H(+) + diphosphate(3-) + formate + 2,5-diamino-4-hydroxy-6-(5-phosphonatoribosylamino)pyrimidine(3-)  (intracellular)
   Genes: SFV_1290 or MetaCyc_GHZM_1289_MONOMER
   KEGG R00425

3. 2,5-Diamino-6-hydroxy-4-(5-phosphoribosylamino)-pyrimidine 2-aminohydrolase (MNXR1583_i), EC 3.5.4.26
   H(+) + H2O + 2,5-diamino-4-hydroxy-6-(5-phosphonatoribosylamino)pyrimidine(3-) ⇌ NH4(+) + 5-amino-6-(5-phospho-D-ribosylamino)uracil  (intracellular)
   Genes: SFV_0379 or MetaCyc_GHZM_378_MONOMER
   KEGG R03459

4. 5-amino-6-(5-phosphoribitylamino)uracil:NADP+ 1'-oxidoreductase (MNXR745_i), EC 1.1.1.193
   H(+) + 5-amino-6-(5-phospho-D-ribosylamino)uracil + NADPH ⇌ 5-amino-6-(5-phospho-D-ribitylamino)uracil + NADP(+)  (intracellular)
   Genes: SFV_0379 or MetaCyc_GHZM_378_MONOMER
   KEGG R03458

5. R07280 (MNXR4352_i), EC 3.1.3.-
   5-amino-6-(D-ribitylamino)uracil + phosphate ⇌ 5-amino-6-(5-phospho-D-ribitylamino)uracil + H2O  (intracellular)
   KEGG R07280

6. FMNH2:NADP+ oxidoreductase (MNXR55424_i), EC 1.5.1.-, 1.5.1.29, 1.5.1.38, 1.5.1.39
   2 H(+) + flavin mononucleotide + NADPH ⇌ FMNH2 + NADP(+)  (intracellular)
   Genes: SFV_0941 or SFV_3656 or MetaCyc_GHZM_3652_MONOMER or MetaCyc_GHZM_940_MONOMER
   KEGG R05706

7. FMNH2:NAD+ oxidoreductase (MNXR55427_i), EC 1.5.1.-, 1.5.1.29, 1.5.1.39, 1.5.1.41, 1.5.1.42
   2 H(+) + NADH(2-) + flavin mononucleotide ⇌ FMNH2 + NAD(+)  (intracellular)
   Genes: SFV_3656 or SFV_0941
   KEGG R05705

8. D-ribulose 5-phosphate formate-lyase (L-3,4-dihydroxybutan-2-one 4-phosphate-forming) (MNXR55201_i), EC 4.1.99.12
   H(+) + 1-deoxy-L-glycero-tetrulose 4-phosphate + formate ⇌ D-ribulose 5-phosphate(2-)  (intracellular)
   Genes: SFV_3085 or MetaCyc_GHZM_3081_MONOMER
   KEGG R07281

9. riboflavin-5-phosphate phosphohydrolase (acid optimum) (MNXR54973_i), EC 3.1.3.-, 3.1.3.2
   H2O + flavin mononucleotide ⇌ riboflavin + phosphate  (intracellular)
   Genes: SFV_0989 or SFV_4158
   KEGG R00548

10. ATP:riboflavin 5'-phosphotransferase (MNXR55877_i), EC 2.7.1.26
   H(+) + flavin mononucleotide + ADP ⇌ riboflavin + ATP  (intracellular)
   Genes: SFV_0019 or MetaCyc_GHZM_19_MONOMER
   KEGG R00549

11. 6,7-Dimethyl-8-(1-D-ribityl)lumazine:6,7-dimethyl-8-(1-D-ribityl)lumazine 2,3-butanediyltransferase (MNXR4584_i), EC 2.5.1.9
   H(+) + riboflavin + 5-amino-6-(D-ribitylamino)uracil ⇌ H(+) + 2 6,7-dimethyl-8-(1-D-ribityl)lumazine  (intracellular)
   Genes: SFV_1684 or MetaCyc_GHZM_1681_MONOMER
   KEGG R00066

12. 5-amino-6-(D-ribitylamino)uracil butanedionetransferase (MNXR55878_i), EC 2.5.1.78, 2.5.1.9
   H(+) + 6,7-dimethyl-8-(1-D-ribityl)lumazine + 2 H2O + phosphate ⇌ H(+) + 1-deoxy-L-glycero-tetrulose 4-phosphate + 5-amino-6-(D-ribitylamino)uracil  (intracellular)
   Genes: SFV_0380 or MetaCyc_GHZM_379_MONOMER
   KEGG R04457

13. CTP:riboflavin 5'-phosphotransferase (MNXR57281_i), EC 2.7.1.161
   H(+) + CDP + flavin mononucleotide ⇌ riboflavin + CTP(3-)  (intracellular)
   Genes: SFV_0019
   KEGG R08574